One subsystem of KBase model GCF_001078275.1, a genome-scale metabolic model of Bordetella hinzii: 11 reactions and 7 genes.
The model file names no subsystems; reactions are grouped by the subsystem or pathway that their identifiers have in BiGG, VMH, KEGG or MetaCyc, so a group may be only a fragment of its pathway.

1. pyridoxine 5'-phosphate synthase, EC 2.6.99.2
   1-deoxy-D-xylulose5-phosphate + 3-Amino-2-oxopropyl phosphate -> 2 H2O + Phosphate + H+ + Pyridoxine phosphate  (cytosol)
   Genes: ACR54_RS06955

2. ATP:pyridoxine 5'-phosphotransferase, EC 2.7.1.-, 2.7.1.35
   ATP + Pyridoxol <-> ADP + H+ + Pyridoxine phosphate  (cytosol)
   Genes: ACR54_RS02470

3. Pyridoxine 5-phosphate:oxygen oxidoreductase (deaminating), EC 1.4.3.5
   O2 + Pyridoxine phosphate -> Pyridoxal phosphate + H2O2  (cytosol)
   Genes: ACR54_RS18905

4. ATP:pyridoxal 5'-phosphotransferase, EC 2.7.1.35
   ATP + Pyridoxal <-> ADP + Pyridoxal phosphate + H+  (cytosol)
   Genes: ACR54_RS02470

5. D-erythrose 4-phosphate:NAD+ oxidoreductase, EC 1.2.1.72
   H2O + NAD + D-Erythrose4-phosphate -> NADH + 2 H+ + 4-Phosphoerythronate  (cytosol)
   Genes: ACR54_RS07435

6. NAD-dependent threonine 4-phosphate dehydrogenase, EC 1.1.1.262
   NAD + 4-(Phosphonooxy)-threonine <-> NADH + H+ + 2-Amino-3-oxo-4-phosphonooxybutyrate  (cytosol)
   Genes: ACR54_RS14515

7. O-Phospho-4-hydroxy-L-threonine phospho-lyase (adding water), EC 4.2.3.1
   H2O + 4-(Phosphonooxy)-threonine -> Phosphate + 4-Hydroxy-L-threonine  (cytosol)
   Genes: ACR54_RS14485

8. ATP:pyridoxal 5'-phosphotransferase, EC 2.7.1.35
   ATP + PM <-> ADP + H+ + Pyridoxamine phosphate  (cytosol)
   Genes: ACR54_RS02470

9. Pyridoxamine-5'-phosphate:oxygen oxidoreductase (deaminating), EC 1.4.3.5
   H2O + O2 + Pyridoxamine phosphate -> NH3 + Pyridoxal phosphate + H2O2  (cytosol)
   Genes: ACR54_RS18905

10. O-Phospho-4-hydroxy-L-threonine:2-oxoglutarate aminotransferase, EC 2.6.1.52
   2-Oxoglutarate + 4-(Phosphonooxy)-threonine <-> L-Glutamate + 2-Oxo-3-hydroxy-4-phosphobutanoate  (cytosol)
   Genes: ACR54_RS15330

11. Pyridoxal 5-phosphate synthase
   L-Glutamine + Glyceraldehyde3-phosphate + D-Ribulose5-phosphate -> 3 H2O + Phosphate + Pyridoxal phosphate + L-Glutamate + H+  (cytosol)

Subsystem: Vitamin B6 metabolism